AGORA2 Escherichia coli O111 H8 str CFSAN001632: Methionine and cysteine metabolism
Organism: Escherichia coli O111 H8 str CFSAN001632
20 reactions and 22 genes.

reaction | equation | compartment | EC | gene rule | PMID
Methyltransferase | 5 Methyltetrahydropteroyltri L glutamate + S-Adenosyl-L-homocysteine + H+ ⇌ S-Adenosyl-L-methionine + Tetrahydropteroyltri L glutamate | cytosol | 2.1.1.- | CFSAN001632_RS22200 | -
S-adenosylhomocysteine nucleosidase reversible | S-Adenosyl-L-homocysteine + H2O ⇌ Adenine + S-Ribosyl-L-homocysteine | cytosol | 3.2.2.9 | CFSAN001632_RS00320 and CFSAN001632_RS00320 | -
S-ribosylhomocysteine cleavage enzyme | S-Ribosyl-L-homocysteine → 4,5-dihydroxy-2,3-pentanedione + L-homocysteine | cytosol | 4.4.1.21 | CFSAN001632_RS09865 | -
Cystathionine Beta-Synthase | L-homocysteine + L-serine → L-cystathionine + H2O | cytosol | 4.2.1.22 | 1232154.3.3173_7.peg or 1232154.3.3179_5.peg | -
cystathionine b-lyase | L-cystathionine + H2O → L-homocysteine + Ammonium + Pyruvate | cytosol | 4.4.1.8 | 1232154.3.1418_18.peg | -
Methionine Synthase | 5-Methyltetrahydrofolate + L-homocysteine → H+ + L-methionine + 5,6,7,8-Tetrahydrofolate | cytosol | 2.1.1.13 | 1232154.3.4447.peg | -
Methionine Adenosyltransferase | ATP + H2O + L-methionine → S-Adenosyl-L-methionine + phosphate + Diphosphate | cytosol | 2.5.1.6 | CFSAN001632_RS03975 | -
L-methionine-S-oxide reductase, reversible | L-Methionine Sulfoxide + Reduced thioredoxin ⇌ H2O + L-methionine + Oxidized thioredoxin | cytosol | 1.8.4.13, 1.8.4.14 | CFSAN001632_RS20510 | -
cysteine synthase (Thiosulfate) | O-Acetyl-L-serine + Reduced thioredoxin + thiosulfate(2-) ⇌ Acetate + L-cysteine + H+ + Sulfite + Oxidized thioredoxin | cytosol | 2.5.1.47 | CFSAN001632_RS10635 | -
Cysteine Desulfhydrase | L-cysteine + H2O → Hydrogen sulfide + Ammonium + Pyruvate | cytosol | 4.4.1.1 | CFSAN001632_RS19110 | -
cysteine synthase | O-Acetyl-L-serine + Hydrogen sulfide → Acetate + L-cysteine + H+ | cytosol | 2.5.1.47 | 1232154.3.3173_7.peg or 1232154.3.3179_5.peg | -
O-Acetyl-L-homoserine succinate-lyase (adding cysteine) | O-Acetyl-L-homoserine + L-cysteine → Acetate + L-cystathionine + H+ | cytosol | 2.5.1.48 | 1232154.3.4028.peg | -
O-succinylhomoserine lyase reversible | L-cysteine + O-Succinyl-L-homoserine ⇌ L-cystathionine + H+ + Succinate | cytosol | 4.2.99.9 | CFSAN001632_RS06725 | -
O-succinylhomoserine lyase (elimination), reversible | H2O + O-Succinyl-L-homoserine ⇌ 2-Oxobutanoate + H+ + Ammonium + Succinate | cytosol | 4.2.99.9 | CFSAN001632_RS06725 | -
5 methyltetrahydropteroyltriglutamate homocysteine S methyltransferase | 5 Methyltetrahydropteroyltri L glutamate + L-homocysteine → L-methionine + Tetrahydropteroyltri L glutamate | cytosol | 2.1.1.14 | 1232154.3.313_18.peg | -
homoserine O-succinyltransferase | L-homoserine + Succinyl-CoA → CoA + O-Succinyl-L-homoserine | cytosol | 2.3.1.46 | 1232154.3.4454.peg | -
RE3009C | Phosphoadenosine phosphosulfate + Reduced thioredoxin → 2 H+ + adenosine 3,5-bismonophosphate(4-) + Sulfite + Oxidized thioredoxin | cytosol | - | unknown gene and CFSAN001632_RS07335 | -
Serine acetyltransferase (EC 2.3.1.30) | Acetyl-CoA + L-serine → O-Acetyl-L-serine + CoA | cytosol | 2.3.1.30 | 1232154.3.3252_1.peg or 1232154.3.4307_1.peg | -
2-keto-4-methylthiobutyrate transamination | 2-keto-4-methylthiobutyrate + L-glutamate → 2-Oxoglutarate + L-methionine | cytosol | 2.6.1.5, 2.6.1.57 | CFSAN001632_RS23190 | -
L-Serine Ammonia-Lyase Ec:4.3.1.17 | L-serine → Ammonium + Pyruvate | cytosol | 4.3.1.17 | (CFSAN001632_RS17010 or CFSAN001632_RS07160 or CFSAN001632_RS16600) and (CFSAN001632_RS17010 or CFSAN001632_RS07160 or CFSAN001632_RS16600) | -

Genes: CFSAN001632_RS22200, CFSAN001632_RS00320, CFSAN001632_RS19110, 1232154.3.3173_7.peg, 1232154.3.3179_5.peg, CFSAN001632_RS10635, 1232154.3.1418_18.peg, 1232154.3.4454.peg, CFSAN001632_RS03975, 1232154.3.4028.peg, 1232154.3.4447.peg, CFSAN001632_RS20510, 1232154.3.313_18.peg, CFSAN001632_RS07335, CFSAN001632_RS09865, 1232154.3.3252_1.peg, 1232154.3.4307_1.peg, CFSAN001632_RS06725, CFSAN001632_RS23190, CFSAN001632_RS17010, CFSAN001632_RS07160, CFSAN001632_RS16600